SRR9222462.asm1 (Gibbons-Lab/2021_microbiome_course_data): genome-scale metabolic model of an organism or community that the file does not name
File SRR9222462.asm1.xml.gz in the GitHub repository Gibbons-Lab/2021_microbiome_course_data.
Description: This model was built with CarveMe version 1.5.1

The model has 2376 reactions, 1484 metabolites and 607 genes. Metabolites by compartment: cytosol 1023, extracellular space 243, periplasm 218.
The model file names no subsystems; reactions are grouped by the subsystem or pathway that their identifiers have in BiGG, VMH, KEGG or MetaCyc, so a group may be only a fragment of its pathway.

Subsystems (reactions, genes):
- Exchange and demand reactions: 236, 0
- Transport, Inner Membrane: 179, 89
- Transport: 150, 120
- Alternate Carbon Metabolism: 114, 99
- Nucleotide Salvage Pathway: 113, 60
- Cofactor and Prosthetic Group Biosynthesis: 100, 68
- Glycerophospholipid metabolism: 94, 18
- Fatty Acid Metabolism: 87, 9
- PHAs Metabolism: 79, 3
- Transport, Outer Membrane Porin: 72, 1
- Membrane Lipid Metabolism: 56, 16
- Nucleotide Metabolism: 44, 16
- Amino Acid Metabolism: 42, 24
- Inorganic Ion Transport and Metabolism: 41, 36
- Transport, extracellular: 39, 30
- Cell Envelope Biosynthesis: 39, 25
- Arginine and proline metabolism: 34, 22
- Reactions with no subsystem: 33, 20
- Transport, Outer Membrane: 32, 2
- Glycolysis / Gluconeogenesis: 29, 32
- Murein Recycling: 27, 18
- Methionine Metabolism: 27, 15
- Purine and Pyrimidine Biosynthesis: 25, 28
- Butanoate metabolism: 22, 15
- Valine, leucine, and isoleucine metabolism: 21, 18
- Tyrosine, Tryptophan, and Phenylalanine Metabolism: 19, 16
- Threonine and Lysine Metabolism: 17, 21
- Cofactor and Prosthetic Group Metabolism: 17, 14
- Amino acids and related molecules: 16, 13
- Starch and sucrose metabolism: 15, 12
- Pyruvate metabolism: 15, 17
- Histidine metabolism: 15, 12
- Oxidative Phosphorylation: 15, 14
- Cysteine Metabolism: 14, 9
- Glycine and Serine Metabolism: 14, 16
- Transport, solvent extrusion: 14, 3
- Pentose phosphate pathway: 14, 16
- Citric Acid Cycle: 12, 11
- Carbohydrates and related molecules: 12, 7
- Lysine metabolism: 11, 1
- Carbohydrate Metabolism: 11, 6
- Folate Metabolism: 11, 7
- ATP-driven transport: 11, 16
- Xenobiotic tolerance: 11, 2
- Lipids: 10, 8
- Purine metabolism: 10, 6
- Pyrimidine metabolism: 10, 9
- Murein Biosynthesis: 10, 7
- Fructose and mannose metabolism: 9, 8
- Aromatic Compound degradation: 9, 3
- Alternate Carbon and Nitrogen source, Amines and Polyamines Metabolism: 9, 3
- Transport of unknown mechanism: 8, 0
- Alanine and Aspartate Metabolism: 8, 9
- Secondary transporters: 8, 6
- Valine, leucine and isoleucine degradation: 8, 3
- Glutamate metabolism: 8, 11
- Metabolite Repair: 8, 2
- Alternate Carbon, Levulinate Metabolism: 7, 1
- Fatty Acid Degradation: 7, 5
- Vitamins and Cofactor Biosynthesis: 7, 4
- Nitrogen metabolism: 7, 6
- Galactose metabolism: 7, 7
- Mannan Metabolism: 7, 1
- Central Metabolism: 6, 4
- Aromatic Compounds Degradation, Nicotinic acid pathway: 6, 2
- Nucleotides: 6, 3
- Terpenoid backbone biosynthesis: 6, 3
- Polyprenyl Metabolism: 6, 2
- Iron uptake and metabolism: 6, 7
- Nucleotides and nucleic acids: 5, 4
- Transport, ABC system: 5, 10
- Methylglyoxal Metabolism: 5, 6
- Fatty acid activation: 5, 2
- Anaplerotic Reactions: 5, 4
- Energy Production and Conversion: 4, 3
- Selenoamino acid metabolism: 4, 2
- Lysine biosynthesis: 4, 4
- Redox Metabolism: 4, 3
- Alginate biosynthesis: 4, 0
- Phenylalanine, tyrosine and tryptophan biosynthesis: 4, 3
- PEP-dependent transporter: 4, 7
- Alternate Carbon and Nitrogen source, D Amino acids Metabolism: 4, 1
- Fatty acid synthesis: 4, 6
- Xylan Metabolism: 4, 1
- Amino acid metabolism: Valine, Leucine and Isoleucine biosynthesis: 3, 3
- Riboflavin metabolism: 3, 3
- Thiamine metabolism: 3, 2
- Sulfur metabolism: 3, 1
- Glycine, serine and threonine metabolism: 3, 4
- Glyoxylate and dicarboxylate metabolism: 3, 6
- Folate biosynthesis: 3, 0
- Pyrimidine catabolism: 3, 3
- Glyoxylate Metabolism: 3, 3
- NAD Metabolism: 3, 3
- Vitamin B6 metabolism: 3, 1
- Phenylalanine metabolism: 3, 1
- Cell Wall/Membrane/Envelope Metabolism: 3, 3
- Ubiquinone and other terpenoid-quinone biosynthesis: 2, 0
- Stickland Reaction: 2, 1
- Glycerolipid metabolism: 2, 4
- Pentose and glucuronate interconversions: 2, 1
- Membrane bioenergetics: 2, 2
- Phenylacetyl-CoA pathway: 2, 2
- TCA cycle: 2, 2
- Glucan Metabolism: 2, 1
- Lipid Metabolism: 2, 2
- Propanoate metabolism: 2, 2
- Biomass and maintenance functions: 2, 2
- Inorganic polyphosphates metabolism: 2, 1
- Purine metabolism (De novo): 2, 2
- Aminosugar metabolism: 2, 2
- Alternate Carbon: 1, 1
- Pantothenate and CoA biosynthesis: 1, 0
- Benzoate degradation: 1, 1
- PHB byosynthesis: 1, 1
- Aminosugars metabolism: 1, 1
- Alternate Carbon, Butanediol Metabolism: 1, 1
- Pyruvate Met: 1, 1
- Vitamins & Cofactor Biosynthesis: 1, 0
- Coenzymes and prosthetic groups: 1, 1
- Amino acid metabolism: Cysteine and Methionine metabolism: 1, 1
- IMP Biosynthesis: 1, 1
- Cofactor and Prosthetic Group Biosynthesis, Pantothenate and CoA Biosynthesis: 1, 1
- Urea cycle/amino group metabolism: 1, 1
- ARG transport: 1, 1
- Cell Envelope Biosynthesis, Cellulose Metabolism: 1, 1
- Alternate Carbon and Nitrogen source, Nucleotide Metabolism: 1, 0
- Cellulose Metabolism: 1, 1
- Other Amino Acid Metabolism: 1, 2
- Other function: 1, 1
- Carbon metabolism: 1, 1
- Pyrimidine Biosynthesis: 1, 1
- Pyrimidine metabolism (De novo): 1, 0
- Methionine Salvage: 1, 0
- Energy Metabolism: 1, 2
- Methane metabolism: 1, 2
- Phosphate and sulfur: 1, 0
- One carbon pool by folate: 1, 1
- Oxidoreduction of electron transfer metabolites: 1, 1
- Cholesterol metabolism: 1, 1
- Vitamin B12 and protoheme metabolism: 1, 0
- Nitrite metabolism: 1, 1
- Teichoic acid biosynthesis: 1, 1
- Sulfite metabolism: 1, 0
- Fatty acid elongation: 1, 5
- L-alpha-aminoadipic acid (L-AAA) biosynthesis: 1, 0
- Respiratory chain: 1, 0
- Laminarine Metabolism: 1, 1
- Cofactor and Prosthetic Group Biosynthesis, Terpenoid backbone biosynthesis: 1, 1
- Alanine, aspartate and glutamate metabolism: 1, 0
- Cofactor biosynthesis: Folate biosynthesis: 1, 1
- Nicotinate and nicotinamide metabolism: 1, 1
- Other: 1, 0
- Aromatic Compounds Degradation, Phenylacetyl CoA Catabolom: 1, 0
- CoA Biosynthesis: 1, 1
- Translation: 1, 1
- Tetrahydrobiopterin: 1, 1
- Raffinose Metabolism: 1, 1
- Alternate Carbon source: 1, 1
- Tryptophan metabolism: 1, 2
- Amino sugar and nucleotide sugar metabolism: 1, 1
- Peptidoglycan Metabolism: 1, 1
- Channel-type facilitator: 1, 1

Biomass reaction Biomass reaction: 0.000223 10-Formyltetrahydrofolate + 0.513689 L-Alanine + 0.000223 S-Adenosyl-L-methionine + 0.295792 L-Arginine + 0.241055 L-Asparagine + 0.241055 L-Aspartate + 54.1248 ATP + 0.005205 Calcium + 0.005205 Chloride + 0.000576 Coenzyme A + 0.0001 Co2+ + 0.133508 CTP + 0.000709 Copper + 0.09158 L-Cysteine + 0.026166 DATP + 0.027017 DCTP + 0.027017 DGTP + 0.026166 DTTP + 0.000223 Flavin adenine dinucleotide oxidized + 0.006715 Fe2+ + 0.007808 Iron (Fe3+) + 0.26316 L-Glutamine + 0.26316 L-Glutamate + 0.612638 Glycine + 0.215096 GTP + 48.6015 H2O + 0.094738 L-Histidine + 0.290529 L-Isoleucine + 0.195193 Potassium + 0.450531 L-Leucine + 0.343161 L-Lysine + 0.153686 L-Methionine + 0.008675 Magnesium + 0.000223 5,10-Methylenetetrahydrofolate + 0.000691 Manganese + 0.0001 Menaquinol 8 + 0.001831 Nicotinamide adenine dinucleotide + 0.000447 Nicotinamide adenine dinucleotide phosphate + 0.185265 L-Phenylalanine + 0.221055 L-Proline + 0.000223 Pyridoxal 5'-phosphate + 0.000223 Riboflavin C17H20N4O6 + 0.215792 L-Serine + 0.004338 Sulfate + 0.000223 5,6,7,8-Tetrahydrofolate + 0.000223 Thiamine diphosphate + 0.253687 L-Threonine + 0.056843 L-Tryptophan + 0.137896 L-Tyrosine + 0.1 Undecaprenyl-diphospho-N-acetylmuramoyl-(N-acetylglucosamine)-L-ala-D-glu-meso-2,6-diaminopimeloyl-D-ala-D-ala + 0.144104 UTP + 0.423162 L-Valine + 0.000341 Zinc => 53.95 ADP + 53.95 H+ + 53.9457 Phosphate + 0.773903 Diphosphate